Aminobenzoate degradation in Lactiplantibacillus plantarum
Subsystem of Lactobacillus plantarum strain RI-512 (Tjmoutinho/Lactobacillus), a genome-scale metabolic model of Lactiplantibacillus plantarum. It holds 3 reactions and 2 genes.
The model file names no subsystems; reactions are grouped by the subsystem or pathway that their identifiers have in BiGG, VMH, KEGG or MetaCyc, so a group may be only a fragment of its pathway.

1. Acylamide aminohydrolase, EC 3.5.1.4
   H2O + Benzamide => NH3 + Benzoate  (cytosol)
   Genes: 1590_._375_._peg_._2364

2. rxn03721, EC 3.1.8.1
   H2O + DNTP <=> H+ + PNP + DETP  (cytosol)
   Genes: 1590_._375_._peg_._2893

3. rxn03837, EC 3.1.8.1
   H2O + Paraoxon <=> H+ + PNP + Diethylphosphoric acid  (cytosol)
   Genes: 1590_._375_._peg_._2893

Genes: 1590_._375_._peg_._2364, 1590_._375_._peg_._2893